Phosphatidylcholine Biosynthesis PC(20:0/22:5(7Z,10Z,13Z,16Z,19Z)) (SMP0070277, PW071293)

Organism: Mus musculus
Category: Metabolite Pathway / Metabolic
Propagated by homology from PW015459

Reactions and transport:
1. PS(20:0/22:5(7Z,10Z,13Z,16Z,19Z)) => Carbon dioxide + PE(20:0/22:5(7Z,10Z,13Z,16Z,19Z)); enzyme: Phosphatidylserine decarboxylase proenzyme, mitochondrial (Pisd)
2. Transport: PE(20:0/22:5(7Z,10Z,13Z,16Z,19Z)) [Endoplasmic Reticulum Membrane] => PE(20:0/22:5(7Z,10Z,13Z,16Z,19Z)) [Mitochondrial membrane]
3. Transport: PE(20:0/22:5(7Z,10Z,13Z,16Z,19Z)) [Mitochondrial Inner Membrane] => PE(20:0/22:5(7Z,10Z,13Z,16Z,19Z)) [Mitochondrial membrane]
4. PE(20:0/22:5(7Z,10Z,13Z,16Z,19Z)) + S-Adenosylmethionine => S-Adenosylhomocysteine + PE-NMe(20:0/22:5(7Z,10Z,13Z,16Z,19Z)); enzyme: Phosphatidylethanolamine N-methyltransferase (Pemt)
5. PE-NMe(20:0/22:5(7Z,10Z,13Z,16Z,19Z)) + S-Adenosylmethionine => S-Adenosylhomocysteine + PE-NMe2(20:0/22:5(7Z,10Z,13Z,16Z,19Z)); enzyme: Phosphatidylethanolamine N-methyltransferase (Pemt); EC 2.1.1.71
6. PE-NMe2(20:0/22:5(7Z,10Z,13Z,16Z,19Z)) + S-Adenosylmethionine => S-Adenosylhomocysteine + PC(20:0/22:5(7Z,10Z,13Z,16Z,19Z)); enzyme: Phosphatidylethanolamine N-methyltransferase (Pemt); EC 2.1.1.71
7. Transport: PC(20:0/22:5(7Z,10Z,13Z,16Z,19Z)) [Endoplasmic Reticulum Membrane] => PC(20:0/22:5(7Z,10Z,13Z,16Z,19Z)) [Mitochondrial membrane]
8. Ethanolamine + Adenosine triphosphate => Adenosine diphosphate + Hydrogen Ion + O-Phosphoethanolamine; enzyme: Choline kinase alpha (Chka); EC 2.7.1.82
9. Cytidine triphosphate + O-Phosphoethanolamine => CDP-Ethanolamine + Pyrophosphate; enzyme: Ethanolamine-phosphate cytidylyltransferase (Pcyt2); EC 2.7.7.14
10. DG(20:0/22:5(7Z,10Z,13Z,16Z,19Z)/0:0) + CDP-Ethanolamine => Cytidine monophosphate + PE(20:0/22:5(7Z,10Z,13Z,16Z,19Z)); enzyme: Choline/ethanolaminephosphotransferase 1 (Cept1)
11. Choline + Adenosine triphosphate => Adenosine diphosphate + Phosphorylcholine; enzyme: Choline kinase alpha (Chka)
12. Cytidine triphosphate + Phosphorylcholine => CDP-Choline + Pyrophosphate; enzyme: Choline-phosphate cytidylyltransferase A (Pcyt1a); EC 2.7.7.15
13. DG(20:0/22:5(7Z,10Z,13Z,16Z,19Z)/0:0) + CDP-Choline => Cytidine monophosphate + PC(20:0/22:5(7Z,10Z,13Z,16Z,19Z)) + Hydrogen Ion; enzyme: Choline/ethanolaminephosphotransferase 1 (Cept1)

Proteins:
Choline-phosphate cytidylyltransferase A (Pcyt1a, P49586); Ethanolamine-phosphate cytidylyltransferase (Pcyt2, Q922E4); Choline kinase alpha (Chka, O54804); Choline/ethanolaminephosphotransferase 1 (Cept1, Q8BGS7); Phosphatidylethanolamine N-methyltransferase (Pemt, Q61907); Phosphatidylserine decarboxylase proenzyme, mitochondrial (Pisd, Q8BSF4)

Metabolites:
Adenosine diphosphate; Adenosine triphosphate; CDP-Choline; CDP-Ethanolamine; Carbon dioxide; Choline; Cytidine monophosphate; Cytidine triphosphate; DG(20:0/22:5(7Z,10Z,13Z,16Z,19Z)/0:0); Ethanolamine; Hydrogen Ion; O-Phosphoethanolamine; PC(20:0/22:5(7Z,10Z,13Z,16Z,19Z)); PE(20:0/22:5(7Z,10Z,13Z,16Z,19Z)); PE-NMe(20:0/22:5(7Z,10Z,13Z,16Z,19Z)); PE-NMe2(20:0/22:5(7Z,10Z,13Z,16Z,19Z)); PS(20:0/22:5(7Z,10Z,13Z,16Z,19Z)); Phosphorylcholine; Pyrophosphate; S-Adenosylhomocysteine; S-Adenosylmethionine

Summary:
Phosphatidylcholines (PC) are a class of phospholipids that incorporate a phosphocholine headgroup into a diacylglycerol backbone. They are the most abundant phospholipid in eukaryotic cell membranes and has both structural and signalling roles. In eukaryotes, there exist two phosphatidylcholine biosynthesis pathways: the Kennedy pathway and the methylation pathway. The Kennedy pathway begins with the direct phosphorylation of free choline into phosphocholine followed by conversion into CDP-choline and subsequently phosphatidylcholine. It is the major synthesis route in animals. The methylation pathway involves the 3 successive methylations of phosphatidylethanolamine to form phosphatidylcholine. The first reaction of the Kennedy pathway involves the cytosol-localized enzyme choline/ethanolamine kinase catalyzing the conversion of choline into phosphocholine. Second, choline-phosphate cytidylyltransferase, localized to the endoplasmic reticulum membrane, catalyzes the conversion of phosphocholine to CDP-choline. Last, choline/ethanolaminephosphotransferase catalyzes phosphatidylcholine biosynthesis from CDP-choline. It requires either magnesium or manganese ions as cofactors. A parallel Kennedy pathway forms phosphatidylethanolamine from ethanolamine - the only difference being a different enzyme, ethanolamine-phosphate cytidylyltransferase, catalyzing the second step. Phosphatidylethanolamine is also synthesized from phosphatidylserine in the mitochondrial membrane by phosphatidylserine decarboxylase. Phosphatidylethanolamine funnels into the methylation pathway in which phosphatidylethanolamine N-methyltransferase (PEMT) then catalyzes three sequential N-methylation steps to convert phosphatidylethanolamine to phosphatidylcholine. PEMT uses S-adenosyl-L-methionine as a methyl donor.

References:
PMID 15489334, PMID 21183079, PMID 19468303, PMID 15161093, PMID 12693553